aromatic biogenic amine degradation (bacteria) in an organism or community that the file does not name
Subsystem of Andres (Talon-Jost/SynCom), a genome-scale metabolic model of an organism or community that the file does not name. It holds 44 reactions and 35 genes.

1. 2,5-dioxopentanoate:NADP+ 5-oxidoreductase (rxn00196_c0), EC 1.2.1.26
   H2O + NADP + 2,5-Dioxopentanoate <=> 2 H+ + 2-Oxoglutarate + NADPH  (cytosol)
   Genes: gnl_DSMZ_unitig_0_quiver_consensus_1266793_1265372 or gnl_DSMZ_unitig_0_quiver_consensus_1271596_1270181 or gnl_DSMZ_unitig_0_quiver_consensus_2336076_2337554 or gnl_DSMZ_unitig_0_quiver_consensus_240730_242166 or gnl_DSMZ_unitig_0_quiver_consensus_2675802_2677316 or gnl_DSMZ_unitig_0_quiver_consensus_3129301_3130752 or gnl_DSMZ_unitig_0_quiver_consensus_3474543_3475964 or gnl_DSMZ_unitig_0_quiver_consensus_3929091_3930542 or gnl_DSMZ_unitig_0_quiver_consensus_398703_397282 or gnl_DSMZ_unitig_0_quiver_consensus_4062040_4060589 or gnl_DSMZ_unitig_0_quiver_consensus_4098407_4096932 or gnl_DSMZ_unitig_0_quiver_consensus_4192410_4190968 or gnl_DSMZ_unitig_0_quiver_consensus_4339104_4340543 or gnl_DSMZ_unitig_0_quiver_consensus_4456530_4457885 or gnl_DSMZ_unitig_0_quiver_consensus_5575875_5574460 or gnl_DSMZ_unitig_0_quiver_consensus_5932850_5931411 or gnl_DSMZ_unitig_0_quiver_consensus_6231957_6233459 or gnl_DSMZ_unitig_0_quiver_consensus_6529508_6530965 or gnl_DSMZ_unitig_0_quiver_consensus_6630116_6631471 or gnl_DSMZ_unitig_0_quiver_consensus_6859512_6858040 or gnl_DSMZ_unitig_0_quiver_consensus_819159_820610 or gnl_DSMZ_unitig_0_quiver_consensus_839521_840966

2. Acetaldehyde:NAD+ oxidoreductase (rxn00506_c0), EC 1.2.1.5
   H2O + NAD + Acetaldehyde => 2 H+ + NADH + Acetate  (cytosol)
   Genes: gnl_DSMZ_unitig_0_quiver_consensus_1266793_1265372 or gnl_DSMZ_unitig_0_quiver_consensus_1271596_1270181 or gnl_DSMZ_unitig_0_quiver_consensus_2336076_2337554 or gnl_DSMZ_unitig_0_quiver_consensus_240730_242166 or gnl_DSMZ_unitig_0_quiver_consensus_2675802_2677316 or gnl_DSMZ_unitig_0_quiver_consensus_3129301_3130752 or gnl_DSMZ_unitig_0_quiver_consensus_3474489_3475952 or gnl_DSMZ_unitig_0_quiver_consensus_3929091_3930542 or gnl_DSMZ_unitig_0_quiver_consensus_398703_397282 or gnl_DSMZ_unitig_0_quiver_consensus_4062040_4060589 or gnl_DSMZ_unitig_0_quiver_consensus_4098407_4096932 or gnl_DSMZ_unitig_0_quiver_consensus_4192410_4190968 or gnl_DSMZ_unitig_0_quiver_consensus_4339104_4340543 or gnl_DSMZ_unitig_0_quiver_consensus_5575875_5574460 or gnl_DSMZ_unitig_0_quiver_consensus_5932850_5931411 or gnl_DSMZ_unitig_0_quiver_consensus_6231957_6233459 or gnl_DSMZ_unitig_0_quiver_consensus_6529508_6530965 or gnl_DSMZ_unitig_0_quiver_consensus_6630116_6631471 or gnl_DSMZ_unitig_0_quiver_consensus_6859512_6858040

3. 3-aminopropanal:NAD+ oxidoreductase (rxn00653_c0), EC 1.2.1.19, 1.5.1.35
   2 H+ + NADH + beta-Alanine <=> H2O + NAD + 3-Aminopropanal  (cytosol)
   Genes: gnl_DSMZ_unitig_0_quiver_consensus_1266793_1265372 or gnl_DSMZ_unitig_0_quiver_consensus_1271596_1270181 or gnl_DSMZ_unitig_0_quiver_consensus_2336076_2337554 or gnl_DSMZ_unitig_0_quiver_consensus_240730_242166 or gnl_DSMZ_unitig_0_quiver_consensus_2675802_2677316 or gnl_DSMZ_unitig_0_quiver_consensus_3129301_3130752 or gnl_DSMZ_unitig_0_quiver_consensus_3474489_3475952 or gnl_DSMZ_unitig_0_quiver_consensus_3929091_3930542 or gnl_DSMZ_unitig_0_quiver_consensus_398703_397282 or gnl_DSMZ_unitig_0_quiver_consensus_4062040_4060589 or gnl_DSMZ_unitig_0_quiver_consensus_4098407_4096932 or gnl_DSMZ_unitig_0_quiver_consensus_4192410_4190968 or gnl_DSMZ_unitig_0_quiver_consensus_4339104_4340543 or gnl_DSMZ_unitig_0_quiver_consensus_5575875_5574460 or gnl_DSMZ_unitig_0_quiver_consensus_5932850_5931411 or gnl_DSMZ_unitig_0_quiver_consensus_6231957_6233459 or gnl_DSMZ_unitig_0_quiver_consensus_6529508_6530965 or gnl_DSMZ_unitig_0_quiver_consensus_6630116_6631471 or gnl_DSMZ_unitig_0_quiver_consensus_6859512_6858040

4. D-Glyceraldehyde:NAD+ oxidoreductase (rxn01286_c0), EC 1.2.1.3, 1.1.1.70
   H2O + NAD + D-Glyceraldehyde => 2 H+ + NADH + Glycerate  (cytosol)
   Genes: gnl_DSMZ_unitig_0_quiver_consensus_1266793_1265372 or gnl_DSMZ_unitig_0_quiver_consensus_1271596_1270181 or gnl_DSMZ_unitig_0_quiver_consensus_2336076_2337554 or gnl_DSMZ_unitig_0_quiver_consensus_240730_242166 or gnl_DSMZ_unitig_0_quiver_consensus_2675802_2677316 or gnl_DSMZ_unitig_0_quiver_consensus_3129301_3130752 or gnl_DSMZ_unitig_0_quiver_consensus_3474543_3475964 or gnl_DSMZ_unitig_0_quiver_consensus_3929091_3930542 or gnl_DSMZ_unitig_0_quiver_consensus_398718_397255 or gnl_DSMZ_unitig_0_quiver_consensus_4062040_4060589 or gnl_DSMZ_unitig_0_quiver_consensus_4098407_4096932 or gnl_DSMZ_unitig_0_quiver_consensus_4192410_4190968 or gnl_DSMZ_unitig_0_quiver_consensus_4339104_4340543 or gnl_DSMZ_unitig_0_quiver_consensus_5575875_5574460 or gnl_DSMZ_unitig_0_quiver_consensus_6231957_6233459 or gnl_DSMZ_unitig_0_quiver_consensus_6529508_6530965 or gnl_DSMZ_unitig_0_quiver_consensus_6630116_6631471 or gnl_DSMZ_unitig_0_quiver_consensus_6859512_6858040

5. 4-Aminobutyraldehyde:NAD+ oxidoreductase (rxn01459_c0), EC 1.2.1.3, 1.1.1.70
   H2O + NADP + 4-Aminobutanal => 2 H+ + NADPH + GABA  (cytosol)
   Genes: gnl_DSMZ_unitig_0_quiver_consensus_1266793_1265372 or gnl_DSMZ_unitig_0_quiver_consensus_1271596_1270181 or gnl_DSMZ_unitig_0_quiver_consensus_2336076_2337554 or gnl_DSMZ_unitig_0_quiver_consensus_240730_242166 or gnl_DSMZ_unitig_0_quiver_consensus_2675802_2677316 or gnl_DSMZ_unitig_0_quiver_consensus_3129301_3130752 or gnl_DSMZ_unitig_0_quiver_consensus_3474543_3475964 or gnl_DSMZ_unitig_0_quiver_consensus_3929091_3930542 or gnl_DSMZ_unitig_0_quiver_consensus_398718_397255 or gnl_DSMZ_unitig_0_quiver_consensus_4062040_4060589 or gnl_DSMZ_unitig_0_quiver_consensus_4098407_4096932 or gnl_DSMZ_unitig_0_quiver_consensus_4192410_4190968 or gnl_DSMZ_unitig_0_quiver_consensus_4339104_4340543 or gnl_DSMZ_unitig_0_quiver_consensus_5575875_5574460 or gnl_DSMZ_unitig_0_quiver_consensus_6231957_6233459 or gnl_DSMZ_unitig_0_quiver_consensus_6529508_6530965 or gnl_DSMZ_unitig_0_quiver_consensus_6630116_6631471 or gnl_DSMZ_unitig_0_quiver_consensus_6859512_6858040

6. Tryptamine:oxygen oxidoreductase(deaminating)(flavin-containing) (rxn01564_c0), EC 1.4.3.4, 1.4.3.9
   H2O + O2 + Tryptamine => H2O2 + NH3 + Indoleacetaldehyde  (cytosol)
   Genes: gnl_DSMZ_unitig_0_quiver_consensus_1566758_1568098

7. Indole-3-acetaldehyde:NAD+ oxidoreductase (rxn01937_c0), EC 1.2.1.3, 1.1.1.70
   H2O + NAD + Indoleacetaldehyde <=> 2 H+ + NADH + Indoleacetate  (cytosol)
   Genes: gnl_DSMZ_unitig_0_quiver_consensus_1266793_1265372 or gnl_DSMZ_unitig_0_quiver_consensus_1271596_1270181 or gnl_DSMZ_unitig_0_quiver_consensus_2336076_2337554 or gnl_DSMZ_unitig_0_quiver_consensus_240730_242166 or gnl_DSMZ_unitig_0_quiver_consensus_2675802_2677316 or gnl_DSMZ_unitig_0_quiver_consensus_3129301_3130752 or gnl_DSMZ_unitig_0_quiver_consensus_3474543_3475964 or gnl_DSMZ_unitig_0_quiver_consensus_3929091_3930542 or gnl_DSMZ_unitig_0_quiver_consensus_398718_397255 or gnl_DSMZ_unitig_0_quiver_consensus_4062040_4060589 or gnl_DSMZ_unitig_0_quiver_consensus_4098407_4096932 or gnl_DSMZ_unitig_0_quiver_consensus_4192410_4190968 or gnl_DSMZ_unitig_0_quiver_consensus_4339104_4340543 or gnl_DSMZ_unitig_0_quiver_consensus_5575875_5574460 or gnl_DSMZ_unitig_0_quiver_consensus_6231957_6233459 or gnl_DSMZ_unitig_0_quiver_consensus_6529508_6530965 or gnl_DSMZ_unitig_0_quiver_consensus_6630116_6631471 or gnl_DSMZ_unitig_0_quiver_consensus_6859512_6858040

8. Tyramine:oxygen oxidoreductase(deaminating)(flavin-containing) (rxn01715_c0), EC 1.4.3.4, 1.4.3.9
   H2O + O2 + Tyramine => H2O2 + NH3 + 4-Hydroxyphenylacetaldehyde  (cytosol)
   Genes: gnl_DSMZ_unitig_0_quiver_consensus_1566758_1568098

9. 4-Hydroxyphenylacetaldehyde:NAD+ oxidoreductase (rxn01943_c0), EC 1.2.1.5
   H2O + NAD + 4-Hydroxyphenylacetaldehyde <=> 2 H+ + NADH + 4-Hydroxyphenylacetate  (cytosol)
   Genes: gnl_DSMZ_unitig_0_quiver_consensus_1266793_1265372 or gnl_DSMZ_unitig_0_quiver_consensus_1271596_1270181 or gnl_DSMZ_unitig_0_quiver_consensus_2336076_2337554 or gnl_DSMZ_unitig_0_quiver_consensus_240754_242169 or gnl_DSMZ_unitig_0_quiver_consensus_2675802_2677316 or gnl_DSMZ_unitig_0_quiver_consensus_3129274_3130752 or gnl_DSMZ_unitig_0_quiver_consensus_3474489_3475952 or gnl_DSMZ_unitig_0_quiver_consensus_3929091_3930542 or gnl_DSMZ_unitig_0_quiver_consensus_398703_397282 or gnl_DSMZ_unitig_0_quiver_consensus_4062040_4060589 or gnl_DSMZ_unitig_0_quiver_consensus_4098407_4096932 or gnl_DSMZ_unitig_0_quiver_consensus_4192410_4190968 or gnl_DSMZ_unitig_0_quiver_consensus_4339104_4340543 or gnl_DSMZ_unitig_0_quiver_consensus_5575875_5574460 or gnl_DSMZ_unitig_0_quiver_consensus_5932829_5931387 or gnl_DSMZ_unitig_0_quiver_consensus_6231957_6233459 or gnl_DSMZ_unitig_0_quiver_consensus_6529499_6530944 or gnl_DSMZ_unitig_0_quiver_consensus_6859512_6858040

10. 4-hydroxyphenylacetate,NADH:oxygen oxidoreductase (3-hydroxylating) (rxn01945_c0), EC 1.14.14.9, 1.14.13.3
   H+ + O2 + NADH + 4-Hydroxyphenylacetate => H2O + NAD + Homoprotocatechuate  (cytosol)
   Genes: gnl_DSMZ_unitig_0_quiver_consensus_3911300_3912853

11. 3,4-Dihydroxyphenylacetaldehyde:NAD+ oxidoreductase (rxn02364_c0), EC 1.2.1.5
   H2O + NAD + Protocatechuatealdehyde <=> 2 H+ + NADH + Homoprotocatechuate  (cytosol)
   Genes: gnl_DSMZ_unitig_0_quiver_consensus_1266850_1265372 or gnl_DSMZ_unitig_0_quiver_consensus_1271596_1270181 or gnl_DSMZ_unitig_0_quiver_consensus_2336076_2337554 or gnl_DSMZ_unitig_0_quiver_consensus_240730_242166 or gnl_DSMZ_unitig_0_quiver_consensus_2675802_2677316 or gnl_DSMZ_unitig_0_quiver_consensus_3129301_3130752 or gnl_DSMZ_unitig_0_quiver_consensus_3474489_3475952 or gnl_DSMZ_unitig_0_quiver_consensus_3929091_3930542 or gnl_DSMZ_unitig_0_quiver_consensus_398703_397282 or gnl_DSMZ_unitig_0_quiver_consensus_4062040_4060589 or gnl_DSMZ_unitig_0_quiver_consensus_4098407_4096932 or gnl_DSMZ_unitig_0_quiver_consensus_4192410_4190962 or gnl_DSMZ_unitig_0_quiver_consensus_4339104_4340543 or gnl_DSMZ_unitig_0_quiver_consensus_5575875_5574460 or gnl_DSMZ_unitig_0_quiver_consensus_5932829_5931387 or gnl_DSMZ_unitig_0_quiver_consensus_6231957_6233459 or gnl_DSMZ_unitig_0_quiver_consensus_6529499_6530944 or gnl_DSMZ_unitig_0_quiver_consensus_6630116_6631471 or gnl_DSMZ_unitig_0_quiver_consensus_6859512_6858040

12. Aminoacetone:oxygen oxidoreductase(deaminating)(flavin-containing) (rxn01833_c0), EC 1.4.3.4, 1.4.3.9
   H2O + O2 + Aminoacetone => H2O2 + NH3 + 2-Oxopropanal  (cytosol)
   Genes: gnl_DSMZ_unitig_0_quiver_consensus_1566758_1568098

13. 4-[(1R)-2-Amino-1-hydroxyethyl]-1,2-benzenediol:oxygen oxidoreductase(deaminating)(flavin-containing) (rxn01836_c0), EC 1.4.3.4, 1.4.3.9
   H2O + O2 + Arterenol => H2O2 + NH3 + 3,4-Dihydroxymandelaldehyde  (cytosol)
   Genes: gnl_DSMZ_unitig_0_quiver_consensus_1566758_1568098

14. 3,4-Dihydroxymandelaldehyde:NAD+ oxidoreductase (rxn03335_c0), EC 1.2.1.5
   H2O + NAD + 3,4-Dihydroxymandelaldehyde <=> 2 H+ + NADH + Dihydroxymandelic acid  (cytosol)
   Genes: gnl_DSMZ_unitig_0_quiver_consensus_1266793_1265372 or gnl_DSMZ_unitig_0_quiver_consensus_1271596_1270181 or gnl_DSMZ_unitig_0_quiver_consensus_2336076_2337554 or gnl_DSMZ_unitig_0_quiver_consensus_240730_242166 or gnl_DSMZ_unitig_0_quiver_consensus_2675802_2677316 or gnl_DSMZ_unitig_0_quiver_consensus_3129301_3130752 or gnl_DSMZ_unitig_0_quiver_consensus_3474489_3475952 or gnl_DSMZ_unitig_0_quiver_consensus_3929091_3930542 or gnl_DSMZ_unitig_0_quiver_consensus_398703_397282 or gnl_DSMZ_unitig_0_quiver_consensus_4062040_4060589 or gnl_DSMZ_unitig_0_quiver_consensus_4098407_4096932 or gnl_DSMZ_unitig_0_quiver_consensus_4192410_4190968 or gnl_DSMZ_unitig_0_quiver_consensus_4339104_4340543 or gnl_DSMZ_unitig_0_quiver_consensus_5575875_5574460 or gnl_DSMZ_unitig_0_quiver_consensus_5932850_5931411 or gnl_DSMZ_unitig_0_quiver_consensus_6231957_6233459 or gnl_DSMZ_unitig_0_quiver_consensus_6529508_6530965 or gnl_DSMZ_unitig_0_quiver_consensus_6630116_6631471 or gnl_DSMZ_unitig_0_quiver_consensus_6859512_6858040

15. 4-aminobutanal:NAD+ 1-oxidoreductase (rxn01851_c0), EC 1.2.1.19, 1.5.1.35
   H2O + NAD + 4-Aminobutanal => 2 H+ + NADH + GABA  (cytosol)
   Genes: gnl_DSMZ_unitig_0_quiver_consensus_1266793_1265372 or gnl_DSMZ_unitig_0_quiver_consensus_1271596_1270181 or gnl_DSMZ_unitig_0_quiver_consensus_2336076_2337554 or gnl_DSMZ_unitig_0_quiver_consensus_240730_242166 or gnl_DSMZ_unitig_0_quiver_consensus_2675802_2677316 or gnl_DSMZ_unitig_0_quiver_consensus_3129301_3130752 or gnl_DSMZ_unitig_0_quiver_consensus_3474543_3475964 or gnl_DSMZ_unitig_0_quiver_consensus_3929091_3930542 or gnl_DSMZ_unitig_0_quiver_consensus_398718_397255 or gnl_DSMZ_unitig_0_quiver_consensus_4062040_4060589 or gnl_DSMZ_unitig_0_quiver_consensus_4098407_4096932 or gnl_DSMZ_unitig_0_quiver_consensus_4192410_4190968 or gnl_DSMZ_unitig_0_quiver_consensus_4339104_4340543 or gnl_DSMZ_unitig_0_quiver_consensus_5575875_5574460 or gnl_DSMZ_unitig_0_quiver_consensus_5932829_5931387 or gnl_DSMZ_unitig_0_quiver_consensus_6231957_6233459 or gnl_DSMZ_unitig_0_quiver_consensus_6529508_6530965 or gnl_DSMZ_unitig_0_quiver_consensus_6630116_6631471 or gnl_DSMZ_unitig_0_quiver_consensus_6859512_6858040

16. Phenethylamine:oxygen oxidoreductase (deaminating) (rxn01903_c0), EC 1.4.3.4, 1.4.3.9
   H2O + O2 + Phenethylamine => H2O2 + NH3 + alpha-Tolualdehyde  (cytosol)
   Genes: gnl_DSMZ_unitig_0_quiver_consensus_1566758_1568098

17. 5-Hydroxytryptamine:oxygen oxidoreductase(deaminating)(flavin-containing) (rxn02081_c0), EC 1.4.3.4, 1.4.3.9
   H2O + O2 + Serotonin => H2O2 + NH3 + 5-Hydroxyindoleacetaldehyde  (cytosol)
   Genes: gnl_DSMZ_unitig_0_quiver_consensus_1566758_1568098

18. 5-Hydroxyindoleacetaldehyde:NAD+ oxidoreductase (rxn03354_c0), EC 1.2.1.3, 1.1.1.70
   H2O + NAD + 5-Hydroxyindoleacetaldehyde <=> 2 H+ + NADH + 5-Hydroxyindoleacetate  (cytosol)
   Genes: gnl_DSMZ_unitig_0_quiver_consensus_1266793_1265372 or gnl_DSMZ_unitig_0_quiver_consensus_1271596_1270181 or gnl_DSMZ_unitig_0_quiver_consensus_2336076_2337554 or gnl_DSMZ_unitig_0_quiver_consensus_240730_242166 or gnl_DSMZ_unitig_0_quiver_consensus_2675802_2677316 or gnl_DSMZ_unitig_0_quiver_consensus_3129301_3130752 or gnl_DSMZ_unitig_0_quiver_consensus_3474543_3475964 or gnl_DSMZ_unitig_0_quiver_consensus_3929091_3930542 or gnl_DSMZ_unitig_0_quiver_consensus_398718_397255 or gnl_DSMZ_unitig_0_quiver_consensus_4062040_4060589 or gnl_DSMZ_unitig_0_quiver_consensus_4098407_4096932 or gnl_DSMZ_unitig_0_quiver_consensus_4192410_4190968 or gnl_DSMZ_unitig_0_quiver_consensus_4339104_4340543 or gnl_DSMZ_unitig_0_quiver_consensus_5575875_5574460 or gnl_DSMZ_unitig_0_quiver_consensus_6231957_6233459 or gnl_DSMZ_unitig_0_quiver_consensus_6529508_6530965 or gnl_DSMZ_unitig_0_quiver_consensus_6630116_6631471 or gnl_DSMZ_unitig_0_quiver_consensus_6859512_6858040

19. 4-[(1R)-1-Hydroxy-2-(methylamino)ethyl]-1,2-benzenediol:oxygen oxidoreductase(deaminating)(flavin-containing) (rxn02087_c0), EC 1.4.3.4, 1.4.3.9
   H2O + O2 + L-Adrenaline => H2O2 + 3,4-Dihydroxymandelaldehyde + Methanamine  (cytosol)
   Genes: gnl_DSMZ_unitig_0_quiver_consensus_1566758_1568098

20. 2-Propyn-1-al:NAD+ oxidoreductase (rxn02106_c0), EC 1.2.1.3, 1.1.1.70
   H2O + NAD + 2-Propyn-1-al <=> 2 H+ + NADH + Propynoate  (cytosol)
   Genes: gnl_DSMZ_unitig_0_quiver_consensus_1266793_1265372 or gnl_DSMZ_unitig_0_quiver_consensus_1271596_1270181 or gnl_DSMZ_unitig_0_quiver_consensus_2336076_2337554 or gnl_DSMZ_unitig_0_quiver_consensus_240730_242166 or gnl_DSMZ_unitig_0_quiver_consensus_2675802_2677316 or gnl_DSMZ_unitig_0_quiver_consensus_3129301_3130752 or gnl_DSMZ_unitig_0_quiver_consensus_3474543_3475964 or gnl_DSMZ_unitig_0_quiver_consensus_3929091_3930542 or gnl_DSMZ_unitig_0_quiver_consensus_398718_397255 or gnl_DSMZ_unitig_0_quiver_consensus_4062040_4060589 or gnl_DSMZ_unitig_0_quiver_consensus_4098407_4096932 or gnl_DSMZ_unitig_0_quiver_consensus_4192410_4190968 or gnl_DSMZ_unitig_0_quiver_consensus_4339104_4340543 or gnl_DSMZ_unitig_0_quiver_consensus_5575875_5574460 or gnl_DSMZ_unitig_0_quiver_consensus_6231957_6233459 or gnl_DSMZ_unitig_0_quiver_consensus_6529508_6530965 or gnl_DSMZ_unitig_0_quiver_consensus_6630116_6631471 or gnl_DSMZ_unitig_0_quiver_consensus_6859512_6858040

21. D-Glucuronolactone:NAD+ oxidoreductase (rxn02122_c0), EC 1.2.1.3, 1.1.1.70
   2 H2O + NAD + Glucurone => 3 H+ + NADH + D-Glucarate  (cytosol)
   Genes: gnl_DSMZ_unitig_0_quiver_consensus_1266793_1265372 or gnl_DSMZ_unitig_0_quiver_consensus_1271596_1270181 or gnl_DSMZ_unitig_0_quiver_consensus_2336076_2337554 or gnl_DSMZ_unitig_0_quiver_consensus_240730_242166 or gnl_DSMZ_unitig_0_quiver_consensus_2675802_2677316 or gnl_DSMZ_unitig_0_quiver_consensus_3129301_3130752 or gnl_DSMZ_unitig_0_quiver_consensus_3474543_3475964 or gnl_DSMZ_unitig_0_quiver_consensus_3929091_3930542 or gnl_DSMZ_unitig_0_quiver_consensus_398718_397255 or gnl_DSMZ_unitig_0_quiver_consensus_4062040_4060589 or gnl_DSMZ_unitig_0_quiver_consensus_4098407_4096932 or gnl_DSMZ_unitig_0_quiver_consensus_4192410_4190968 or gnl_DSMZ_unitig_0_quiver_consensus_4339104_4340543 or gnl_DSMZ_unitig_0_quiver_consensus_5575875_5574460 or gnl_DSMZ_unitig_0_quiver_consensus_6231957_6233459 or gnl_DSMZ_unitig_0_quiver_consensus_6529508_6530965 or gnl_DSMZ_unitig_0_quiver_consensus_6630116_6631471 or gnl_DSMZ_unitig_0_quiver_consensus_6859512_6858040

22. 4-Trimethylammoniobutanal:NAD+ 1-oxidoreductase (rxn02350_c0), EC 1.2.1.47
   H2O + NAD + 4-Trimethylammoniobutanal <=> 2 H+ + NADH + gamma-butyrobetaine  (cytosol)
   Genes: gnl_DSMZ_unitig_0_quiver_consensus_1266793_1265372 or gnl_DSMZ_unitig_0_quiver_consensus_1271599_1270178 or gnl_DSMZ_unitig_0_quiver_consensus_2336076_2337554 or gnl_DSMZ_unitig_0_quiver_consensus_240730_242166 or gnl_DSMZ_unitig_0_quiver_consensus_2675802_2677316 or gnl_DSMZ_unitig_0_quiver_consensus_3129301_3130752 or gnl_DSMZ_unitig_0_quiver_consensus_3474543_3475964 or gnl_DSMZ_unitig_0_quiver_consensus_3929091_3930542 or gnl_DSMZ_unitig_0_quiver_consensus_398703_397282 or gnl_DSMZ_unitig_0_quiver_consensus_4062040_4060589 or gnl_DSMZ_unitig_0_quiver_consensus_4098407_4096932 or gnl_DSMZ_unitig_0_quiver_consensus_4192410_4190968 or gnl_DSMZ_unitig_0_quiver_consensus_4339101_4340543 or gnl_DSMZ_unitig_0_quiver_consensus_4456539_4457882 or gnl_DSMZ_unitig_0_quiver_consensus_5575875_5574460 or gnl_DSMZ_unitig_0_quiver_consensus_5932829_5931387 or gnl_DSMZ_unitig_0_quiver_consensus_6231957_6233459 or gnl_DSMZ_unitig_0_quiver_consensus_6529508_6530965 or gnl_DSMZ_unitig_0_quiver_consensus_6630116_6631471 or gnl_DSMZ_unitig_0_quiver_consensus_6859512_6858040 or gnl_DSMZ_unitig_0_quiver_consensus_839521_840966

23. 3-Hydroxyphenylacetate,NADH:oxygen oxidoreductase (3-hydroxylating) (rxn02363_c0), EC 1.14.14.9, 1.14.13.3
   H+ + O2 + NADH + 3-Hydroxyphenylacetate => H2O + NAD + Homoprotocatechuate  (cytosol)
   Genes: gnl_DSMZ_unitig_0_quiver_consensus_3911300_3912853

24. (S)-Methylmalonate semialdehyde:NAD+ oxidoreductase (rxn02729_c0), EC 1.2.1.3, 1.1.1.70
   H2O + NAD + 3-Oxo-2-methylpropanoate <=> 2 H+ + NADH + Methylmalonate  (cytosol)
   Genes: gnl_DSMZ_unitig_0_quiver_consensus_1266793_1265372 or gnl_DSMZ_unitig_0_quiver_consensus_1271596_1270181 or gnl_DSMZ_unitig_0_quiver_consensus_2336076_2337554 or gnl_DSMZ_unitig_0_quiver_consensus_240730_242166 or gnl_DSMZ_unitig_0_quiver_consensus_2675802_2677316 or gnl_DSMZ_unitig_0_quiver_consensus_3129301_3130752 or gnl_DSMZ_unitig_0_quiver_consensus_3474543_3475964 or gnl_DSMZ_unitig_0_quiver_consensus_3929091_3930542 or gnl_DSMZ_unitig_0_quiver_consensus_398718_397255 or gnl_DSMZ_unitig_0_quiver_consensus_4062040_4060589 or gnl_DSMZ_unitig_0_quiver_consensus_4098407_4096932 or gnl_DSMZ_unitig_0_quiver_consensus_4192410_4190968 or gnl_DSMZ_unitig_0_quiver_consensus_4339104_4340543 or gnl_DSMZ_unitig_0_quiver_consensus_5575875_5574460 or gnl_DSMZ_unitig_0_quiver_consensus_6231957_6233459 or gnl_DSMZ_unitig_0_quiver_consensus_6529508_6530965 or gnl_DSMZ_unitig_0_quiver_consensus_6630116_6631471 or gnl_DSMZ_unitig_0_quiver_consensus_6859512_6858040

25. N-Acetylputrescine:oxygen oxidoreductase(deaminating)(flavin-containing) (rxn02826_c0), EC 1.4.3.4, 1.4.3.9
   H2O + O2 + N-Acetylputrescine => H2O2 + NH3 + N4-Acetylaminobutanal  (cytosol)
   Genes: gnl_DSMZ_unitig_0_quiver_consensus_1566758_1568098

26. N4-Acetylaminobutanal:NAD+ oxidoreductase (rxn03423_c0), EC 1.2.1.3, 1.1.1.70
   H2O + NAD + N4-Acetylaminobutanal <=> 2 H+ + NADH + 4-Acetamidobutanoate  (cytosol)
   Genes: gnl_DSMZ_unitig_0_quiver_consensus_1266793_1265372 or gnl_DSMZ_unitig_0_quiver_consensus_1271596_1270181 or gnl_DSMZ_unitig_0_quiver_consensus_2336076_2337554 or gnl_DSMZ_unitig_0_quiver_consensus_240730_242166 or gnl_DSMZ_unitig_0_quiver_consensus_2675802_2677316 or gnl_DSMZ_unitig_0_quiver_consensus_3129301_3130752 or gnl_DSMZ_unitig_0_quiver_consensus_3474543_3475964 or gnl_DSMZ_unitig_0_quiver_consensus_3929091_3930542 or gnl_DSMZ_unitig_0_quiver_consensus_398718_397255 or gnl_DSMZ_unitig_0_quiver_consensus_4062040_4060589 or gnl_DSMZ_unitig_0_quiver_consensus_4098407_4096932 or gnl_DSMZ_unitig_0_quiver_consensus_4192410_4190968 or gnl_DSMZ_unitig_0_quiver_consensus_4339104_4340543 or gnl_DSMZ_unitig_0_quiver_consensus_5575875_5574460 or gnl_DSMZ_unitig_0_quiver_consensus_6231957_6233459 or gnl_DSMZ_unitig_0_quiver_consensus_6529508_6530965 or gnl_DSMZ_unitig_0_quiver_consensus_6630116_6631471 or gnl_DSMZ_unitig_0_quiver_consensus_6859512_6858040

27. Imidazole acetaldehyde:NAD+ oxidoreductase (rxn02853_c0), EC 1.2.1.3, 1.1.1.70
   H2O + NAD + Imidazole acetaldehyde <=> 2 H+ + NADH + 4-Imidazoleacetate  (cytosol)
   Genes: gnl_DSMZ_unitig_0_quiver_consensus_1266793_1265372 or gnl_DSMZ_unitig_0_quiver_consensus_1271596_1270181 or gnl_DSMZ_unitig_0_quiver_consensus_2336076_2337554 or gnl_DSMZ_unitig_0_quiver_consensus_240730_242166 or gnl_DSMZ_unitig_0_quiver_consensus_2675802_2677316 or gnl_DSMZ_unitig_0_quiver_consensus_3129301_3130752 or gnl_DSMZ_unitig_0_quiver_consensus_3474543_3475964 or gnl_DSMZ_unitig_0_quiver_consensus_3929091_3930542 or gnl_DSMZ_unitig_0_quiver_consensus_398718_397255 or gnl_DSMZ_unitig_0_quiver_consensus_4062040_4060589 or gnl_DSMZ_unitig_0_quiver_consensus_4098407_4096932 or gnl_DSMZ_unitig_0_quiver_consensus_4192410_4190968 or gnl_DSMZ_unitig_0_quiver_consensus_4339104_4340543 or gnl_DSMZ_unitig_0_quiver_consensus_5575875_5574460 or gnl_DSMZ_unitig_0_quiver_consensus_6231957_6233459 or gnl_DSMZ_unitig_0_quiver_consensus_6529508_6530965 or gnl_DSMZ_unitig_0_quiver_consensus_6630116_6631471 or gnl_DSMZ_unitig_0_quiver_consensus_6859512_6858040

28. 4-(2-Aminoethyl)-1,2-benzenediol:oxygen oxidoreductase(deaminating)(flavin-containing) (rxn02993_c0), EC 1.4.3.4, 1.4.3.9
   H2O + O2 + Dopamine => H2O2 + NH3 + Protocatechuatealdehyde  (cytosol)
   Genes: gnl_DSMZ_unitig_0_quiver_consensus_1566758_1568098

29. 3alpha,7alpha-Dihydroxy-5beta-cholestan-26-al:NAD+ oxidoreductase (rxn03106_c0), EC 1.2.1.3, 1.1.1.70
   H2O + NAD + 3alpha,7alpha-Dihydroxy-5beta-cholestan-26-al <=> 2 H+ + NADH + 3alpha,7alpha-Dihydroxy-5beta-cholestanate  (cytosol)
   Genes: gnl_DSMZ_unitig_0_quiver_consensus_1266793_1265372 or gnl_DSMZ_unitig_0_quiver_consensus_1271596_1270181 or gnl_DSMZ_unitig_0_quiver_consensus_2336076_2337554 or gnl_DSMZ_unitig_0_quiver_consensus_240730_242166 or gnl_DSMZ_unitig_0_quiver_consensus_2675802_2677316 or gnl_DSMZ_unitig_0_quiver_consensus_3129301_3130752 or gnl_DSMZ_unitig_0_quiver_consensus_3474543_3475964 or gnl_DSMZ_unitig_0_quiver_consensus_3929091_3930542 or gnl_DSMZ_unitig_0_quiver_consensus_398718_397255 or gnl_DSMZ_unitig_0_quiver_consensus_4062040_4060589 or gnl_DSMZ_unitig_0_quiver_consensus_4098407_4096932 or gnl_DSMZ_unitig_0_quiver_consensus_4192410_4190968 or gnl_DSMZ_unitig_0_quiver_consensus_4339104_4340543 or gnl_DSMZ_unitig_0_quiver_consensus_5575875_5574460 or gnl_DSMZ_unitig_0_quiver_consensus_6231957_6233459 or gnl_DSMZ_unitig_0_quiver_consensus_6529508_6530965 or gnl_DSMZ_unitig_0_quiver_consensus_6630116_6631471 or gnl_DSMZ_unitig_0_quiver_consensus_6859512_6858040

30. N-Methylhistamine:oxygen oxidoreductase (deaminating) (copper-containing) (rxn03195_c0), EC 1.4.3.4, 1.4.3.9
   H2O + O2 + 3-Methylhistamine => H2O2 + NH3 + Methylimidazoleacetaldehyde  (cytosol)
   Genes: gnl_DSMZ_unitig_0_quiver_consensus_1566758_1568098

31. 3-Methoxytyramine:oxygen oxidoreductase (deaminating) (copper-containing) (rxn03342_c0), EC 1.4.3.4, 1.4.3.9
   H2O + O2 + 3-Methoxytyramine => H2O2 + NH3 + 3-Methoxy-4-hydroxyphenylacetaldehyde  (cytosol)
   Genes: gnl_DSMZ_unitig_0_quiver_consensus_1566758_1568098

32. L-Normetanephrine:oxygen oxidoreductase (deaminating) (copper-containing) (rxn03345_c0), EC 1.4.3.4, 1.4.3.9
   H2O + O2 + L-Normetanephrine => H2O2 + NH3 + 3-Methoxy-4-hydroxyphenylglycolaldehyde  (cytosol)
   Genes: gnl_DSMZ_unitig_0_quiver_consensus_1566758_1568098

33. 3-Methoxy-4-hydroxyphenylglycolaldehyde:NAD+ oxidoreductase (rxn03343_c0), EC 1.2.1.5
   H2O + NAD + 3-Methoxy-4-hydroxyphenylglycolaldehyde <=> 2 H+ + NADH + Vanillylmandelic acid  (cytosol)
   Genes: gnl_DSMZ_unitig_0_quiver_consensus_1266793_1265372 or gnl_DSMZ_unitig_0_quiver_consensus_1271596_1270181 or gnl_DSMZ_unitig_0_quiver_consensus_2336076_2337554 or gnl_DSMZ_unitig_0_quiver_consensus_240730_242166 or gnl_DSMZ_unitig_0_quiver_consensus_2675802_2677316 or gnl_DSMZ_unitig_0_quiver_consensus_3129301_3130752 or gnl_DSMZ_unitig_0_quiver_consensus_3474489_3475952 or gnl_DSMZ_unitig_0_quiver_consensus_3929091_3930542 or gnl_DSMZ_unitig_0_quiver_consensus_398703_397282 or gnl_DSMZ_unitig_0_quiver_consensus_4062040_4060589 or gnl_DSMZ_unitig_0_quiver_consensus_4098407_4096932 or gnl_DSMZ_unitig_0_quiver_consensus_4192410_4190968 or gnl_DSMZ_unitig_0_quiver_consensus_4339104_4340543 or gnl_DSMZ_unitig_0_quiver_consensus_5575875_5574460 or gnl_DSMZ_unitig_0_quiver_consensus_5932850_5931411 or gnl_DSMZ_unitig_0_quiver_consensus_6231957_6233459 or gnl_DSMZ_unitig_0_quiver_consensus_6529508_6530965 or gnl_DSMZ_unitig_0_quiver_consensus_6630116_6631471 or gnl_DSMZ_unitig_0_quiver_consensus_6859512_6858040

34. L-Metanephrine:oxygen oxidoreductase (deaminating) (flavin-containing) (rxn03346_c0), EC 1.4.3.4, 1.4.3.9
   H2O + O2 + L-Metanephrine => H2O2 + Methanamine + 3-Methoxy-4-hydroxyphenylglycolaldehyde  (cytosol)
   Genes: gnl_DSMZ_unitig_0_quiver_consensus_1566758_1568098

35. 3-Hydroxykynurenamine:oxygen oxidoreductase(deaminating)(flavin-containing) (rxn03358_c0), EC 1.4.3.4, 1.4.3.9
   O2 + 3-Hydroxykynurenamine => H2O2 + NH3 + Quinoline-4,8-diol  (cytosol)
   Genes: gnl_DSMZ_unitig_0_quiver_consensus_1566758_1568098

36. 5-Hydroxykynurenamine:oxygen oxidoreductase(deaminating)(flavin-containing) (rxn03359_c0), EC 1.4.3.4, 1.4.3.9
   O2 + 5-Hydroxykynurenamine => H2O2 + NH3 + Quinoline-4,6-diol  (cytosol)
   Genes: gnl_DSMZ_unitig_0_quiver_consensus_1566758_1568098

37. Chloroacetaldehyde:NAD+ oxidoreductase (rxn03598_c0), EC 1.2.1.3, 1.1.1.70
   H2O + NAD + 2-Chloroethanal <=> 2 H+ + NADH + Chloroacetic acid  (cytosol)
   Genes: gnl_DSMZ_unitig_0_quiver_consensus_1266793_1265372 or gnl_DSMZ_unitig_0_quiver_consensus_1271596_1270181 or gnl_DSMZ_unitig_0_quiver_consensus_2336076_2337554 or gnl_DSMZ_unitig_0_quiver_consensus_240730_242166 or gnl_DSMZ_unitig_0_quiver_consensus_2675802_2677316 or gnl_DSMZ_unitig_0_quiver_consensus_3129301_3130752 or gnl_DSMZ_unitig_0_quiver_consensus_3474543_3475964 or gnl_DSMZ_unitig_0_quiver_consensus_3929091_3930542 or gnl_DSMZ_unitig_0_quiver_consensus_398718_397255 or gnl_DSMZ_unitig_0_quiver_consensus_4062040_4060589 or gnl_DSMZ_unitig_0_quiver_consensus_4098407_4096932 or gnl_DSMZ_unitig_0_quiver_consensus_4192410_4190968 or gnl_DSMZ_unitig_0_quiver_consensus_4339104_4340543 or gnl_DSMZ_unitig_0_quiver_consensus_5575875_5574460 or gnl_DSMZ_unitig_0_quiver_consensus_6231957_6233459 or gnl_DSMZ_unitig_0_quiver_consensus_6529508_6530965 or gnl_DSMZ_unitig_0_quiver_consensus_6630116_6631471 or gnl_DSMZ_unitig_0_quiver_consensus_6859512_6858040

38. Aldehyde:NAD+ oxidoreductase (rxn04234_c0), EC 1.2.1.3, 1.1.1.70
   H2O + NAD + Perillaldehyde <=> 2 H+ + NADH + Perillic acid  (cytosol)
   Genes: gnl_DSMZ_unitig_0_quiver_consensus_1266793_1265372 or gnl_DSMZ_unitig_0_quiver_consensus_1271596_1270181 or gnl_DSMZ_unitig_0_quiver_consensus_2336076_2337554 or gnl_DSMZ_unitig_0_quiver_consensus_240730_242166 or gnl_DSMZ_unitig_0_quiver_consensus_2675802_2677316 or gnl_DSMZ_unitig_0_quiver_consensus_3129301_3130752 or gnl_DSMZ_unitig_0_quiver_consensus_3474543_3475964 or gnl_DSMZ_unitig_0_quiver_consensus_3929091_3930542 or gnl_DSMZ_unitig_0_quiver_consensus_398718_397255 or gnl_DSMZ_unitig_0_quiver_consensus_4062040_4060589 or gnl_DSMZ_unitig_0_quiver_consensus_4098407_4096932 or gnl_DSMZ_unitig_0_quiver_consensus_4192410_4190968 or gnl_DSMZ_unitig_0_quiver_consensus_4339104_4340543 or gnl_DSMZ_unitig_0_quiver_consensus_5575875_5574460 or gnl_DSMZ_unitig_0_quiver_consensus_6231957_6233459 or gnl_DSMZ_unitig_0_quiver_consensus_6529508_6530965 or gnl_DSMZ_unitig_0_quiver_consensus_6630116_6631471 or gnl_DSMZ_unitig_0_quiver_consensus_6859512_6858040

39. 1-octanal dehydrogenase (NAD+) (rxn09975_c0), EC 1.2.1.3, 1.1.1.70
   H2O + NAD + octanal <=> 2 H+ + NADH + octanoate  (cytosol)
   Genes: gnl_DSMZ_unitig_0_quiver_consensus_1266793_1265372 or gnl_DSMZ_unitig_0_quiver_consensus_1271596_1270181 or gnl_DSMZ_unitig_0_quiver_consensus_2336076_2337554 or gnl_DSMZ_unitig_0_quiver_consensus_240730_242166 or gnl_DSMZ_unitig_0_quiver_consensus_2675802_2677316 or gnl_DSMZ_unitig_0_quiver_consensus_3129301_3130752 or gnl_DSMZ_unitig_0_quiver_consensus_3474543_3475964 or gnl_DSMZ_unitig_0_quiver_consensus_3929091_3930542 or gnl_DSMZ_unitig_0_quiver_consensus_398718_397255 or gnl_DSMZ_unitig_0_quiver_consensus_4062040_4060589 or gnl_DSMZ_unitig_0_quiver_consensus_4098407_4096932 or gnl_DSMZ_unitig_0_quiver_consensus_4192410_4190968 or gnl_DSMZ_unitig_0_quiver_consensus_4339104_4340543 or gnl_DSMZ_unitig_0_quiver_consensus_5575875_5574460 or gnl_DSMZ_unitig_0_quiver_consensus_6231957_6233459 or gnl_DSMZ_unitig_0_quiver_consensus_6529508_6530965 or gnl_DSMZ_unitig_0_quiver_consensus_6630116_6631471 or gnl_DSMZ_unitig_0_quiver_consensus_6859512_6858040

40. fatty aldehyde dehydrogenase (rxn19124_c0), EC 1.2.1.3, 1.1.1.70
   H2O + NAD + 1-Octanal <=> 2 H+ + NADH + octanoate  (cytosol)
   Genes: gnl_DSMZ_unitig_0_quiver_consensus_1266793_1265372 or gnl_DSMZ_unitig_0_quiver_consensus_1271596_1270181 or gnl_DSMZ_unitig_0_quiver_consensus_2336076_2337554 or gnl_DSMZ_unitig_0_quiver_consensus_240730_242166 or gnl_DSMZ_unitig_0_quiver_consensus_2675802_2677316 or gnl_DSMZ_unitig_0_quiver_consensus_3129301_3130752 or gnl_DSMZ_unitig_0_quiver_consensus_3474543_3475964 or gnl_DSMZ_unitig_0_quiver_consensus_3929091_3930542 or gnl_DSMZ_unitig_0_quiver_consensus_398718_397255 or gnl_DSMZ_unitig_0_quiver_consensus_4062040_4060589 or gnl_DSMZ_unitig_0_quiver_consensus_4098407_4096932 or gnl_DSMZ_unitig_0_quiver_consensus_4192410_4190968 or gnl_DSMZ_unitig_0_quiver_consensus_4339104_4340543 or gnl_DSMZ_unitig_0_quiver_consensus_5575875_5574460 or gnl_DSMZ_unitig_0_quiver_consensus_6231957_6233459 or gnl_DSMZ_unitig_0_quiver_consensus_6529508_6530965 or gnl_DSMZ_unitig_0_quiver_consensus_6630116_6631471 or gnl_DSMZ_unitig_0_quiver_consensus_6859512_6858040

41. didemethylcitalopram:oxygen oxidoreductase(deaminating)(flavin-containing) (rxn11875_c0), EC 1.4.3.4, 1.4.3.9
   H2O + O2 + Didemethylcitalopram => H2O2 + NH3 + Citalopram aldehyde  (cytosol)
   Genes: gnl_DSMZ_unitig_0_quiver_consensus_1566758_1568098

42. Citalopram:oxygen oxidoreductase(deaminating)(flavin-containing) (rxn12038_c0), EC 1.4.3.4, 1.4.3.9
   H2O + O2 + Citalopram => H2O2 + Citalopram aldehyde + (CH3)2NH  (cytosol)
   Genes: gnl_DSMZ_unitig_0_quiver_consensus_1566758_1568098

43. Demethylcitalopram:oxygen oxidoreductase(deaminating)(flavin-containing) (rxn12039_c0), EC 1.4.3.4, 1.4.3.9
   H2O + O2 + Demethylcitalopram => H2O2 + Methanamine + Citalopram aldehyde  (cytosol)
   Genes: gnl_DSMZ_unitig_0_quiver_consensus_1566758_1568098

44. 3-Butyn-1-al:NAD+ oxidoreductase (rxn33160_c0), EC 1.2.1.3, 1.1.1.70
   H2O + NAD + 3-Butyn-1-al <=> 2 H+ + NADH + 3-Butynoate  (cytosol)
   Genes: gnl_DSMZ_unitig_0_quiver_consensus_1266793_1265372 or gnl_DSMZ_unitig_0_quiver_consensus_1271596_1270181 or gnl_DSMZ_unitig_0_quiver_consensus_2336076_2337554 or gnl_DSMZ_unitig_0_quiver_consensus_240730_242166 or gnl_DSMZ_unitig_0_quiver_consensus_2675802_2677316 or gnl_DSMZ_unitig_0_quiver_consensus_3129301_3130752 or gnl_DSMZ_unitig_0_quiver_consensus_3474543_3475964 or gnl_DSMZ_unitig_0_quiver_consensus_3929091_3930542 or gnl_DSMZ_unitig_0_quiver_consensus_398718_397255 or gnl_DSMZ_unitig_0_quiver_consensus_4062040_4060589 or gnl_DSMZ_unitig_0_quiver_consensus_4098407_4096932 or gnl_DSMZ_unitig_0_quiver_consensus_4192410_4190968 or gnl_DSMZ_unitig_0_quiver_consensus_4339104_4340543 or gnl_DSMZ_unitig_0_quiver_consensus_5575875_5574460 or gnl_DSMZ_unitig_0_quiver_consensus_6231957_6233459 or gnl_DSMZ_unitig_0_quiver_consensus_6529508_6530965 or gnl_DSMZ_unitig_0_quiver_consensus_6630116_6631471 or gnl_DSMZ_unitig_0_quiver_consensus_6859512_6858040

Genes: gnl_DSMZ_unitig_0_quiver_consensus_1266793_1265372, gnl_DSMZ_unitig_0_quiver_consensus_1271596_1270181, gnl_DSMZ_unitig_0_quiver_consensus_2336076_2337554, gnl_DSMZ_unitig_0_quiver_consensus_240730_242166, gnl_DSMZ_unitig_0_quiver_consensus_2675802_2677316, gnl_DSMZ_unitig_0_quiver_consensus_3129301_3130752, gnl_DSMZ_unitig_0_quiver_consensus_3474543_3475964, gnl_DSMZ_unitig_0_quiver_consensus_3929091_3930542, gnl_DSMZ_unitig_0_quiver_consensus_398703_397282, gnl_DSMZ_unitig_0_quiver_consensus_4062040_4060589, gnl_DSMZ_unitig_0_quiver_consensus_4098407_4096932, gnl_DSMZ_unitig_0_quiver_consensus_4192410_4190968, gnl_DSMZ_unitig_0_quiver_consensus_4339104_4340543, gnl_DSMZ_unitig_0_quiver_consensus_4456530_4457885, gnl_DSMZ_unitig_0_quiver_consensus_5575875_5574460, gnl_DSMZ_unitig_0_quiver_consensus_5932850_5931411, gnl_DSMZ_unitig_0_quiver_consensus_6231957_6233459, gnl_DSMZ_unitig_0_quiver_consensus_6529508_6530965, gnl_DSMZ_unitig_0_quiver_consensus_6630116_6631471, gnl_DSMZ_unitig_0_quiver_consensus_6859512_6858040, gnl_DSMZ_unitig_0_quiver_consensus_819159_820610, gnl_DSMZ_unitig_0_quiver_consensus_839521_840966, gnl_DSMZ_unitig_0_quiver_consensus_3474489_3475952, gnl_DSMZ_unitig_0_quiver_consensus_398718_397255, gnl_DSMZ_unitig_0_quiver_consensus_1566758_1568098, gnl_DSMZ_unitig_0_quiver_consensus_5932829_5931387, gnl_DSMZ_unitig_0_quiver_consensus_240754_242169, gnl_DSMZ_unitig_0_quiver_consensus_3129274_3130752, gnl_DSMZ_unitig_0_quiver_consensus_6529499_6530944, gnl_DSMZ_unitig_0_quiver_consensus_3911300_3912853, gnl_DSMZ_unitig_0_quiver_consensus_1271599_1270178, gnl_DSMZ_unitig_0_quiver_consensus_4339101_4340543, gnl_DSMZ_unitig_0_quiver_consensus_4456539_4457882, gnl_DSMZ_unitig_0_quiver_consensus_1266850_1265372, gnl_DSMZ_unitig_0_quiver_consensus_4192410_4190962